# Cardiolipin Biosynthesis CL(16:0/22:5(4Z,7Z,10Z,13Z,16Z)/18:1(11Z)/22:5(4Z,7Z,10Z,13Z,16Z)) (SMP0077557, PW078573)

Organism: Bos taurus
Category: Metabolic

## Reactions and transport
1. NADH + Dihydroxyacetone phosphate + Hydrogen Ion => NAD + Glycerol 3-phosphate; enzyme: Glycerol-3-phosphate dehydrogenase [NAD(+)], cytoplasmic (GPD1)
2. Palmityl-CoA + Glycerol 3-phosphate => Coenzyme A + LPA(16:0/0:0); enzyme: Dihydroxyacetone phosphate acyltransferase (GNPAT)
3. Osbondoyl-CoA + LPA(16:0/0:0) => Coenzyme A + PA(16:0/22:5(4Z,7Z,10Z,13Z,16Z)); enzyme: 1-acyl-sn-glycerol-3-phosphate acyltransferase delta (AGPAT4)
4. Transport: PA(16:0/22:5(4Z,7Z,10Z,13Z,16Z)) [Mitochondrial Outer Membrane] => PA(16:0/22:5(4Z,7Z,10Z,13Z,16Z)) [Mitochondrial Inner Membrane]
5. PA(16:0/22:5(4Z,7Z,10Z,13Z,16Z)) + Cytidine triphosphate => CDP-DG(16:0/22:5(4Z,7Z,10Z,13Z,16Z)) + Pyrophosphate; enzyme: Phosphatidate cytidylyltransferase 2 (CDS2); EC 2.7.7.41
6. CDP-DG(16:0/22:5(4Z,7Z,10Z,13Z,16Z)) + Glycerol 3-phosphate => Cytidine monophosphate + PGP(16:0/22:5(4Z,7Z,10Z,13Z,16Z)); enzyme: CDP-diacylglycerol--glycerol-3-phosphate 3-phosphatidyltransferase, mitochondrial (PGS1); EC 2.7.8.5
7. Water + PGP(16:0/22:5(4Z,7Z,10Z,13Z,16Z)) => PG(16:0/22:5(4Z,7Z,10Z,13Z,16Z)) + Phosphate; enzyme: Protein tyrosine phosphatase, mitochondrial 1 (PTPMT1)
8. CDP-DG(18:1(11Z)/22:5(4Z,7Z,10Z,13Z,16Z)) + PG(16:0/22:5(4Z,7Z,10Z,13Z,16Z)) => Cytidine monophosphate + CL(16:0/22:5(4Z,7Z,10Z,13Z,16Z)/18:1(11Z)/22:5(4Z,7Z,10Z,13Z,16Z)); enzyme: CRLS1 protein (CRLS1)

## Linked pathways
Glycolysis via Dihydroxyacetone phosphate

## Proteins
Glycerol-3-phosphate dehydrogenase [NAD(+)], cytoplasmic (GPD1, Q5EA88); Phosphatidate cytidylyltransferase 2 (CDS2, A0JNC1); Dihydroxyacetone phosphate acyltransferase (GNPAT, A4IF87); CDP-diacylglycerol--glycerol-3-phosphate 3-phosphatidyltransferase, mitochondrial (PGS1, Q2KJ28); CRLS1 protein (CRLS1, A5PJS7); Protein tyrosine phosphatase, mitochondrial 1 (PTPMT1, Q2NKZ7); 1-acyl-sn-glycerol-3-phosphate acyltransferase delta (AGPAT4, Q5E9R2)

## Metabolites
CDP-DG(16:0/22:5(4Z,7Z,10Z,13Z,16Z)); CDP-DG(18:1(11Z)/22:5(4Z,7Z,10Z,13Z,16Z)); CL(16:0/22:5(4Z,7Z,10Z,13Z,16Z)/18:1(11Z)/22:5(4Z,7Z,10Z,13Z,16Z)); Coenzyme A; Cytidine monophosphate; Cytidine triphosphate; Dihydroxyacetone phosphate; Glycerol 3-phosphate; Hydrogen Ion; LPA(16:0/0:0); NAD; NADH; Osbondoyl-CoA; PA(16:0/22:5(4Z,7Z,10Z,13Z,16Z)); PG(16:0/22:5(4Z,7Z,10Z,13Z,16Z)); PGP(16:0/22:5(4Z,7Z,10Z,13Z,16Z)); Palmityl-CoA; Phosphate; Pyrophosphate; Water

## Description
Cardiolipin (CL) is an important component of the inner mitochondrial membrane where it constitutes about 20% of the total lipid composition. It is essential for the optimal function of numerous enzymes that are involved in mitochondrial energy metabolism. (Wikipedia) Cardiolipin biosynthesis occurs mainly in the mitochondria, but there also exists an alternative synthesis route for CDP-diacylglycerol that takes place in the endoplasmic reticulum. This second route may supplement this pathway. All membrane-localized enzymes are coloured dark green in the image. First, dihydroxyacetone phosphate (or glycerone phosphate) from glycolysis is used by the cytosolic enzyme glycerol-3-phosphate dehydrogenase [NAD(+)] to synthesize sn-glycerol 3-phosphate. Second, the mitochondrial outer membrane enzyme glycerol-3-phosphate acyltransferase esterifies an acyl-group to the sn-1 position of sn-glycerol 3-phosphate to form 1-acyl-sn-glycerol 3-phosphate (lysophosphatidic acid or LPA). Third, the enzyme 1-acyl-sn-glycerol-3-phosphate acyltransferase converts LPA into phosphatidic acid (PA or 1,2-diacyl-sn-glycerol 3-phosphate) by esterifying an acyl-group to the sn-2 position of the glycerol backbone. PA is then transferred to the inner mitochondrial membrane to continue cardiolipin synthesis. Fourth, magnesium-dependent phosphatidate cytidylyltransferase catalyzes the conversion of PA into CDP-diacylglycerol. Fifth, CDP-diacylglycerol--glycerol-3-phosphate 3-phosphatidyltransferase synthesizes phosphatidylglycerophosphate (PGP). Sixth, phosphatidylglycerophosphatase and protein-tyrosine phosphatase dephosphorylates PGP to form phosphatidylglycerol (PG). Last, cardiolipin synthase catalyzes the synthesis of cardiolipin by transferring a phosphatidyl group from a second CDP-diacylglycerol to PG. It requires a divalent metal cation cofactor.